Galactose metabolism in an organism or community that the file does not name
Subsystem of S82_minglc_871_04-11-2021 (andreas-wagner-uzh/community-assembly-2022), a genome-scale metabolic model of an organism or community that the file does not name. It holds 3 reactions.
The model file names no subsystems; reactions are grouped by the subsystem or pathway that their identifiers have in BiGG, VMH, KEGG or MetaCyc, so a group may be only a fragment of its pathway.

1. D-Tagatose 1,6-bisphosphate triosephosphate lyase
   D-Tagatose 1,6-biphosphate <-> Glycerone-phosphate + Glyceraldehyde3-phosphate  (cytosol)

2. alpha-D-Glucoside glucohydrolase
   H2O + sucr -> D-Glucose + fru  (cytosol)

3. D-Galactose:oxygen 6-oxidoreductase
   H2O + O2 + gal -> H2O2 + galctn-D  (cytosol)